One subsystem of Path2Models BMID000000140808, a genome-scale metabolic model of Rhodothermus marinus SG0.5JP17-172: 24 reactions and 24 genes.
The model assigns no subsystems; reactions are grouped by the KEGG pathway of their KEGG reaction, so a group may be only a fragment of its pathway. Arrows are two-way because the pipeline did not curate directions.

- CoA + acetoacetyl-CoA(4-) <=> 2 acetyl-CoA(4-) in the intracellular. Acetyl-CoA:acetyl-CoA C-acetyltransferase (EC 2.3.1.16, 2.3.1.9), encoded by Rhom172_1528 or Rhom172_1594.
- acetoacetate + acetyl-CoA(4-) <=> (3S)-3-hydroxy-3-methylglutaryl-CoA(5-) in the intracellular. (S)-3-hydroxy-3-methylglutaryl-CoA acetoacetate-lyase (acetyl-CoA-forming) (EC 4.1.3.4), encoded by Rhom172_2674 or MetaCyc_GJAN_2724_MONOMER.
- H2O + 3-methylglutaconyl-CoA <=> (3S)-3-hydroxy-3-methylglutaryl-CoA(5-) in the intracellular. (S)-3-Hydroxy-3-methylglutaryl-CoA hydro-lyase (trans-3-methylglutaconyl-CoA-forming) (EC 4.2.1.18), encoded by Rhom172_1310.
- H(+) + [Dihydrolipoyllysine-residue (2-methylpropanoyl)transferase] S-(2-methylpropanoyl)dihydrolipoyllysine + Thiamine diphosphate <=> 2-Methyl-1-hydroxypropyl-TPP + Enzyme N6-(lipoyl)lysine in the intracellular. R07600 (EC 1.2.4.4), encoded by Rhom172_1243 or Rhom172_1544 or Rhom172_1875.
- 2 H(+) + 3-methyl-2-oxobutanoate + Thiamine diphosphate <=> CO(2) + 2-Methyl-1-hydroxypropyl-TPP in the intracellular. R07599 (EC 1.2.4.4), encoded by Rhom172_1243 or Rhom172_1544 or Rhom172_1875.
- 2 H(+) + (S)-3-methyl-2-oxovalerate + Thiamine diphosphate <=> CO(2) + 2-Methyl-1-hydroxybutyl-TPP in the intracellular. R07603 (EC 1.2.4.4), encoded by Rhom172_1243 or Rhom172_1544 or Rhom172_1875 or Rhom172_0892.
- H(+) + [Dihydrolipoyllysine-residue (2-methylpropanoyl)transferase] S-(2-methylbutanoyl)dihydrolipoyllysine + Thiamine diphosphate <=> 2-Methyl-1-hydroxybutyl-TPP + Enzyme N6-(lipoyl)lysine in the intracellular. R07604 (EC 1.2.4.4), encoded by Rhom172_1243 or Rhom172_1544 or Rhom172_1875 or Rhom172_0892.
- H(+) + NADH(2-) + Enzyme N6-(lipoyl)lysine <=> dihydrolipoylprotein + NAD(+) in the intracellular. enzyme N6-(dihydrolipoyl)lysine:NAD+ oxidoreductase (EC 1.8.1.4), encoded by Rhom172_0892 or Rhom172_0326 or Rhom172_0327 or Rhom172_2369 or Rhom172_2410 or Rhom172_1243 or Rhom172_1544 or Rhom172_1875 or Rhom172_1451 or Rhom172_1452 or Rhom172_1453 or Rhom172_2599 or Rhom172_2600 or Rhom172_2601.
- dihydrolipoylprotein + 2-methylbutanoyl-CoA <=> CoA + [Dihydrolipoyllysine-residue (2-methylpropanoyl)transferase] S-(2-methylbutanoyl)dihydrolipoyllysine in the intracellular. (S)-2-methylbutanoyl-CoA:enzyme N6-(dihydrolipoyl)lysine S-(2-methylbutanoyl)transferase (EC 2.3.1.168), encoded by Rhom172_0892 or Rhom172_1243 or Rhom172_1544 or Rhom172_1875.
- 3-hydroxy-2-isobutyrate + NAD(+) <=> H(+) + NADH(2-) + (S)-methylmalonate semialdehyde in the intracellular. 3-Hydroxy-2-methylpropanoate:NAD+ oxidoreductase (EC 1.1.1.31, 1.1.1.35), encoded by Rhom172_1527.
- H(+) + NADH(2-) + 2-methylacetoacetyl-CoA(4-) <=> (2S,3S)-3-hydroxy-2-methylbutanoyl-CoA(4-) + NAD(+) in the intracellular. (2S,3S)-3-hydroxy-2-methylbutanoyl-CoA:NAD+ oxidoreductase (EC 1.1.1.178, 1.1.1.35), encoded by Rhom172_1527.
- H2O + 2-methylbut-2-enoyl-CoA <=> (2S,3S)-3-hydroxy-2-methylbutanoyl-CoA(4-) in the intracellular. (2S,3S)-3-Hydroxy-2-methylbutanoyl-CoA hydro-liase (EC 4.2.1.17), encoded by Rhom172_1527.
- H(+) + NADH(2-) + NH4(+) + 4-methyl-2-oxopentanoate <=> L-leucine zwitterion + H2O + NAD(+) in the intracellular. L-leucine:NAD+ oxidoreductase (deaminating) (EC 1.4.1.9), encoded by Rhom172_2694.
- 4-methyl-2-oxopentanoate + L-glutamate <=> L-leucine zwitterion + 2-oxoglutarate in the intracellular. L-Leucine:2-oxoglutarate aminotransferase (EC 2.6.1.42, 2.6.1.6, 2.6.1.67), encoded by Rhom172_2694 or MetaCyc_GJAN_2744_MONOMER.
- 3-methyl-2-oxobutanoate + L-glutamate <=> L-valine zwitterion + 2-oxoglutarate in the intracellular. L-Valine:2-oxoglutarate aminotransferase (EC 2.6.1.42, 2.6.1.6), encoded by Rhom172_2694 or MetaCyc_GJAN_2744_MONOMER.
- 2-oxoglutarate + L-isoleucine zwitterion <=> (S)-3-methyl-2-oxovalerate + L-glutamate in the intracellular. L-Isoleucine:2-oxoglutarate aminotransferase (EC 2.6.1.42, 2.6.1.67), encoded by Rhom172_2694 or MetaCyc_GJAN_2744_MONOMER.
- H2O + L-isoleucine zwitterion + dioxygen <=> NH4(+) + hydrogen peroxide + (S)-3-methyl-2-oxovalerate in the intracellular. L-Isoleucine:oxygen oxidoreductase (deaminating) (EC 1.4.3.2), encoded by Rhom172_2694.
- H(+) + NADH(2-) + NH4(+) + 3-methyl-2-oxobutanoate <=> L-valine zwitterion + H2O + NAD(+) in the intracellular. L-Valine:NAD+ oxidoreductase(deaminating) (EC 1.4.1.23, 1.4.1.9), encoded by Rhom172_2694.
- H(+) + [Dihydrolipoyllysine-residue (2-methylpropanoyl)transferase] S-(3-methylbutanoyl)dihydrolipoyllysine + Thiamine diphosphate <=> 3-Methyl-1-hydroxybutyl-TPP + Enzyme N6-(lipoyl)lysine in the intracellular. R07602 (EC 1.2.4.4), encoded by Rhom172_1243 or Rhom172_1544 or Rhom172_1875.
- 2 H(+) + 4-methyl-2-oxopentanoate + Thiamine diphosphate <=> CO(2) + 3-Methyl-1-hydroxybutyl-TPP in the intracellular. R07601 (EC 1.2.4.4), encoded by Rhom172_1243 or Rhom172_1544 or Rhom172_1875.
- H(+) + CO(2) + reduced ferredoxin + isobutyryl-CoA <=> CoA + oxidized ferredoxin + 3-methyl-2-oxobutanoate in the intracellular. 3-methyl-2-oxobutanoate:ferredoxin oxidoreductase (decarboxylating;CoA-2-methylpropanoylating) (EC 1.2.7.7), encoded by MetaCyc_GJAN_2648_MONOMER.
- H2O + 3-methylbut-2-enoyl-CoA <=> 3-hydroxyisovaleryl-CoA in the intracellular. 3-Hydroxyisopentyl-CoA hydro-lyase (EC 4.2.1.17), encoded by Rhom172_1527.
- succinyl-CoA(5-) <=> (R)-methylmalonyl-CoA(5-) in the intracellular. (R)-Methylmalonyl-CoA CoA-carbonylmutase (EC 5.4.99.2), encoded by Rhom172_1943.
- H2O + methacrylyl-CoA <=> (S)-3-hydroxyisobutyryl-CoA in the intracellular. (S)-3-Hydroxyisobutyryl-CoA hydro-lyase (EC 4.2.1.17), encoded by Rhom172_1527.

Genes: Rhom172_0892, Rhom172_0326, Rhom172_0327, Rhom172_2369, Rhom172_2410, Rhom172_1243, Rhom172_1544, Rhom172_1875, Rhom172_1451, Rhom172_1452, Rhom172_1453, Rhom172_2599, Rhom172_2600, Rhom172_2601, Rhom172_1528, Rhom172_1594, Rhom172_2674, MetaCyc_GJAN_2724_MONOMER, Rhom172_1310, Rhom172_1527, Rhom172_2694, MetaCyc_GJAN_2744_MONOMER, Rhom172_1943, MetaCyc_GJAN_2648_MONOMER

Subsystem: Valine, leucine and isoleucine degradation